A KEGG organism pathway
Organism: Picosynechococcus sp. PCC 73109 (Prokaryotes > Bacteria > Cyanobacteriota > Picosynechococcus)
Genes are placed on KEGG's reference pathway by orthology. The organism may not use every step.
Only part of this genome's gene assignments is listed here.

## Genes
- ligA (AWQ23_13195): DNA ligase (NAD(+)) LigA [K01972; EC 6.5.1.2]
- AWQ23_02825: AAA family ATPase [K03657; EC 5.6.2.4]
- AWQ23_10540: DNA helicase UvrD [K03657; EC 5.6.2.4]
- AWQ23_14535: hypothetical protein [K03657; EC 5.6.2.4]
- AWQ23_06620: transcription-repair coupling factor [K03723; EC 5.6.2.4]

Name of this pathway: Nucleotide excision repair - Picosynechococcus sp. PCC 73109
KEGG pathway syv03420
Class: Genetic Information Processing > Replication and repair

Nucleotide excision repair (NER) is a mechanism to recognize and repair bulky DNA damage caused by compounds, environmental carcinogens, and exposure to UV-light. In humans hereditary defects in the NER pathway are linked to at least three diseases: xeroderma pigmentosum (XP), Cockayne syndrome (CS), and trichothiodystrophy (TTD). The repair of damaged DNA involves at least 30 polypeptides within two different sub-pathways of NER known as transcription-coupled repair (TCR-NER) and global genome repair (GGR-NER). TCR refers to the expedited repair of lesions located in the actively transcribed strand of genes by RNA polymerase II (RNAP II). In GGR-NER the first step of damage recognition involves XPC-hHR23B complex together with XPE complex (in prokaryotes, uvrAB complex). The following steps of GGR-NER and TCR-NER are similar.
